Transport, extracellular in an organism or community that the file does not name
Subsystem of I3M07 (sirno/misosoup), a genome-scale metabolic model of an organism or community that the file does not name. It holds 46 reactions and 39 genes.
The model file names no subsystems; reactions are grouped by the subsystem or pathway that their identifiers have in BiGG, VMH, KEGG or MetaCyc, so a group may be only a fragment of its pathway.

- Acetaldehyde [extracellular space] <-> Acetaldehyde [cytosol]. Acetaldehyde reversible transport, spontaneous (no gene).
- Phosphoenolpyruvate [cytosol] + N-Acetyl-D-mannosamine [extracellular space] -> N-Acetyl-D-mannosamine 6-phosphate [cytosol] + Pyruvate [cytosol]. N-acetyl-D-mannosamine transport via PTS, encoded by SEED_fig_6666666_304750_peg_2055 and SEED_fig_6666666_304750_peg_2057.
- L-Alanine [extracellular space] + H+ [extracellular space] <-> L-Alanine [cytosol] + H+ [cytosol]. L alanine reversible transport via proton symport, encoded by SEED_fig_6666666_304750_peg_1017 or SEED_fig_6666666_304750_peg_3299.
- L-Alanine [extracellular space] + Sodium [extracellular space] -> L-Alanine [cytosol] + Sodium [cytosol]. Alanine-Sodium symporter, encoded by SEED_fig_6666666_304750_peg_3792.
- L-Aspartate [extracellular space] + 3 H+ [extracellular space] -> L-Aspartate [cytosol] + 3 H+ [cytosol]. L-asparate transport via proton symport (3 H), encoded by SEED_fig_6666666_304750_peg_298.
- Choline [extracellular space] + H+ [extracellular space] <-> Choline [cytosol] + H+ [cytosol]. Choline transport via proton symport, encoded by SEED_fig_6666666_304750_peg_1819.
- CO2 [extracellular space] <-> CO2 [cytosol]. CO2 transporter via diffusion, spontaneous (no gene).
- Deoxyadenosine [extracellular space] + H+ [extracellular space] -> Deoxyadenosine [cytosol] + H+ [cytosol]. Deoxyadenosine transport in via proton symport, encoded by SEED_fig_6666666_304750_peg_3570.
- Deoxycytidine [extracellular space] + H+ [extracellular space] -> Deoxycytidine [cytosol] + H+ [cytosol]. Deoxycytidine transport in via proton symport, encoded by SEED_fig_6666666_304750_peg_3570.
- H+ [extracellular space] + D-Lactate [extracellular space] <-> H+ [cytosol] + D-Lactate [cytosol]. D lactate transport via proton symport, encoded by SEED_fig_6666666_304750_peg_358.
- ATP [cytosol] + H2O [cytosol] + Deoxyribose [extracellular space] -> ADP [cytosol] + H+ [cytosol] + Phosphate [cytosol] + Deoxyribose [cytosol]. Deoxyribose transport via ABC system, encoded by SEED_fig_6666666_304750_peg_344.
- Deoxyuridine [extracellular space] + H+ [extracellular space] -> Deoxyuridine [cytosol] + H+ [cytosol]. Deoxyuridine transport in via proton symport, encoded by SEED_fig_6666666_304750_peg_3570.
- Ethanolamine [extracellular space] <-> Ethanolamine [cytosol]. Ethanolamine transport via diffusion  extracellular, no gene assigned.
- Formate [extracellular space] <-> Formate [cytosol]. Formate transport via diffusion, encoded by SEED_fig_6666666_304750_peg_1232.
- Phosphoenolpyruvate [cytosol] + D-Fructose [extracellular space] -> D-Fructose 6-phosphate [cytosol] + Pyruvate [cytosol]. Fructose transport via PEP:Pyr PTS (f6p generating), encoded by SEED_fig_6666666_304750_peg_2055 and SEED_fig_6666666_304750_peg_2057.
- Fumarate [extracellular space] + 3 H+ [extracellular space] -> Fumarate [cytosol] + 3 H+ [cytosol]. Fumarate transport via proton symport (3 H), encoded by SEED_fig_6666666_304750_peg_298 or SEED_fig_6666666_304750_peg_3018.
- D-Glyceraldehyde [extracellular space] <-> D-Glyceraldehyde [cytosol]. Glyceraldehyde facilitated diffusion, encoded by SEED_fig_6666666_304750_peg_629.
- Glycolate [extracellular space] + H+ [extracellular space] <-> Glycolate [cytosol] + H+ [cytosol]. Glycolate transport via proton symport, reversible, encoded by SEED_fig_6666666_304750_peg_358.
- Glycerol [cytosol] <-> Glycerol [extracellular space]. Glycerol transport via channel, encoded by SEED_fig_6666666_304750_peg_629.
- Glycine [extracellular space] + H+ [extracellular space] <-> Glycine [cytosol] + H+ [cytosol]. Glycine reversible transport via proton symport, encoded by SEED_fig_6666666_304750_peg_1017.
- Guanine [extracellular space] + H+ [extracellular space] -> Guanine [cytosol] + H+ [cytosol]. Guanine reversible transport via proton symport, encoded by SEED_fig_6666666_304750_peg_2255.
- H2O [extracellular space] <-> H2O [cytosol]. H2O transport via diffusion, encoded by SEED_fig_6666666_304750_peg_1823 (can also be spontaneous).
- Hydrogen sulfide [extracellular space] <-> Hydrogen sulfide [cytosol]. H2St, spontaneous (no gene).
- H+ [extracellular space] + Hypoxanthine [extracellular space] -> H+ [cytosol] + Hypoxanthine [cytosol]. Hypoxanthine reversible transport via proton symport, encoded by SEED_fig_6666666_304750_peg_2255.
- H+ [extracellular space] + Potassium [extracellular space] -> H+ [cytosol] + Potassium [cytosol]. Potassium reversible transport  via proton symport, encoded by SEED_fig_6666666_304750_peg_2028 or SEED_fig_6666666_304750_peg_2302 or SEED_fig_6666666_304750_peg_2362 or SEED_fig_6666666_304750_peg_2581 or (SEED_fig_6666666_304750_peg_2581 and SEED_fig_6666666_304750_peg_2582).
- H+ [extracellular space] + L-Lactate [extracellular space] <-> H+ [cytosol] + L-Lactate [cytosol]. L lactate reversible transport via proton symport, encoded by SEED_fig_6666666_304750_peg_358.
- 3 H+ [extracellular space] + L-Malate [extracellular space] -> 3 H+ [cytosol] + L-Malate [cytosol]. Malate transport via proton symport (3 H), encoded by SEED_fig_6666666_304750_peg_298.
- ATP [cytosol] + H2O [cytosol] + Maltopentaose [extracellular space] -> ADP [cytosol] + H+ [cytosol] + Maltopentaose [cytosol] + Phosphate [cytosol]. Maltopentaose transport via ABC system, encoded by SEED_fig_6666666_304750_peg_3965 and SEED_fig_6666666_304750_peg_722 and SEED_fig_6666666_304750_peg_723 and SEED_fig_6666666_304750_peg_724 and SEED_fig_6666666_304750_peg_725.
- ATP [cytosol] + H2O [cytosol] + Maltotetraose [extracellular space] -> ADP [cytosol] + H+ [cytosol] + Maltotetraose [cytosol] + Phosphate [cytosol]. Maltotetraose transport via ABC system (EC 3.6.3), encoded by SEED_fig_6666666_304750_peg_3965 and SEED_fig_6666666_304750_peg_722 and SEED_fig_6666666_304750_peg_723 and SEED_fig_6666666_304750_peg_724 and SEED_fig_6666666_304750_peg_725.
- H+ [extracellular space] + Melibiose [extracellular space] -> H+ [cytosol] + Melibiose [cytosol]. Melibiose transport in via symport, encoded by SEED_fig_6666666_304750_peg_3967.
- Sodium [cytosol] + H+ [extracellular space] -> H+ [cytosol] + Sodium [extracellular space]. Sodium proton antiporter  HNA is 11, encoded by SEED_fig_6666666_304750_peg_1985 or SEED_fig_6666666_304750_peg_2487.
- 2 Sodium [cytosol] + 3 H+ [extracellular space] -> 3 H+ [cytosol] + 2 Sodium [extracellular space]. Sodium proton antiporter (H:NA is 1.5), encoded by SEED_fig_6666666_304750_peg_1784 or SEED_fig_6666666_304750_peg_3992.
- Ammonium [extracellular space] <-> Ammonium [cytosol]. Ammonia reversible transport, encoded by SEED_fig_6666666_304750_peg_3516 (can also be spontaneous).
- O2 [extracellular space] <-> O2 [cytosol]. O2 transport  diffusion, spontaneous (no gene).
- H+ [extracellular space] + Phosphate [extracellular space] <-> H+ [cytosol] + Phosphate [cytosol]. Phosphate reversible transport via symport, encoded by SEED_fig_6666666_304750_peg_1600 or SEED_fig_6666666_304750_peg_3804 or SEED_fig_6666666_304750_peg_941.
- H+ [extracellular space] + L-Proline [extracellular space] <-> H+ [cytosol] + L-Proline [cytosol]. L proline reversible transport via proton symport, encoded by SEED_fig_6666666_304750_peg_523.
- Sodium [extracellular space] + L-Proline [extracellular space] -> Sodium [cytosol] + L-Proline [cytosol]. Na+/Proline-L symporter, encoded by SEED_fig_6666666_304750_peg_523.
- Ornithine [cytosol] + Putrescine [extracellular space] <-> Putrescine [cytosol] + Ornithine [extracellular space]. Putrescine/ornithine antiporter, encoded by SEED_fig_6666666_304750_peg_2537.
- H+ [extracellular space] + Putrescine [extracellular space] -> H+ [cytosol] + Putrescine [cytosol]. Putrescine transport in via proton symport, reversible, encoded by SEED_fig_6666666_304750_peg_2537.
- Sodium [extracellular space] + L-Serine [extracellular space] -> Sodium [cytosol] + L-Serine [cytosol]. L-serine via sodium symport, encoded by SEED_fig_6666666_304750_peg_677.
- 3 H+ [extracellular space] + Succinate [extracellular space] -> 3 H+ [cytosol] + Succinate [cytosol]. Succintate transport via proton symport (3 H), encoded by SEED_fig_6666666_304750_peg_298.
- H+ [extracellular space] + Succinate [extracellular space] <-> H+ [cytosol] + Succinate [cytosol]. Succinate transport via proton symport, encoded by SEED_fig_6666666_304750_peg_3314.
- Sodium [extracellular space] + L-Threonine [extracellular space] -> Sodium [cytosol] + L-Threonine [cytosol]. L-threonine  via sodium symport, encoded by SEED_fig_6666666_304750_peg_677.
- Uracil [extracellular space] <-> Uracil [cytosol]. Uracil transport via facilated diffusion, encoded by SEED_fig_6666666_304750_peg_3731.
- Urea [extracellular space] <-> Urea [cytosol]. Urea transport via facilitate diffusion, encoded by SEED_fig_6666666_304750_peg_629.
- H+ [extracellular space] + Uridine [extracellular space] -> H+ [cytosol] + Uridine [cytosol]. Uridine transport in via proton symport, encoded by SEED_fig_6666666_304750_peg_3570.

Genes: SEED_fig_6666666_304750_peg_2055, SEED_fig_6666666_304750_peg_2057, SEED_fig_6666666_304750_peg_1017, SEED_fig_6666666_304750_peg_3299, SEED_fig_6666666_304750_peg_3792, SEED_fig_6666666_304750_peg_298, SEED_fig_6666666_304750_peg_1819, SEED_fig_6666666_304750_peg_3570, SEED_fig_6666666_304750_peg_358, SEED_fig_6666666_304750_peg_344, SEED_fig_6666666_304750_peg_1232, SEED_fig_6666666_304750_peg_3018, SEED_fig_6666666_304750_peg_629, SEED_fig_6666666_304750_peg_2255, SEED_fig_6666666_304750_peg_1823, SEED_fig_6666666_304750_peg_2028, SEED_fig_6666666_304750_peg_2302, SEED_fig_6666666_304750_peg_2362, SEED_fig_6666666_304750_peg_2581, SEED_fig_6666666_304750_peg_2582, SEED_fig_6666666_304750_peg_3965, SEED_fig_6666666_304750_peg_722, SEED_fig_6666666_304750_peg_723, SEED_fig_6666666_304750_peg_724, SEED_fig_6666666_304750_peg_725, SEED_fig_6666666_304750_peg_3967, SEED_fig_6666666_304750_peg_1985, SEED_fig_6666666_304750_peg_2487, SEED_fig_6666666_304750_peg_1784, SEED_fig_6666666_304750_peg_3992, SEED_fig_6666666_304750_peg_3516, SEED_fig_6666666_304750_peg_1600, SEED_fig_6666666_304750_peg_3804, SEED_fig_6666666_304750_peg_941, SEED_fig_6666666_304750_peg_523, SEED_fig_6666666_304750_peg_2537, SEED_fig_6666666_304750_peg_677, SEED_fig_6666666_304750_peg_3314, SEED_fig_6666666_304750_peg_3731